One subsystem of CL_bin_2_pep (JianfengLiu1/Biohydrogen_GEMs_iMeta), a genome-scale metabolic model of an organism or community that the file does not name: 78 reactions and 49 genes.
The model file names no subsystems; reactions are grouped by the subsystem or pathway that their identifiers have in BiGG, VMH, KEGG or MetaCyc, so a group may be only a fragment of its pathway.

1. Adenosyl cobinamide kinase, EC 2.7.1.156
   Adenosyl cobinamide + ATP => Adenosyl cobinamide phosphate + ADP + H+  (cytosol)
   Genes: CL_bin_2_GM001103

2. S-adenosylmethione:2-demethylmenaquinone methyltransferase
   2-Demethylmenaquinone 8 + S-Adenosyl-L-methionine => S-Adenosyl-L-homocysteine + H+ + Menaquinone 8  (cytosol)
   Genes: CL_bin_2_GM001515

3. Aspartate 1-decarboxylase, EC 4.1.1.11, 4.1.1.15
   L-Aspartate + H+ => Beta-Alanine + CO2  (cytosol)
   Genes: CL_bin_2_GM001468

4. Pantothenate synthase, EC 6.3.2.1
   Beta-Alanine + ATP + (R)-Pantoate => AMP + H+ + (R)-Pantothenate + Diphosphate  (cytosol)
   Genes: CL_bin_2_GM001467

5. Pantothenate kinase, EC 2.7.1.33
   ATP + (R)-Pantothenate => D-4'-Phosphopantothenate + ADP + H+  (cytosol)
   Genes: CL_bin_2_GM001208

6. L-aspartate oxidase, EC 1.4.3.16
   L-Aspartate + O2 => Hydrogen peroxide + H+ + Iminoaspartate  (cytosol)

7. Quinolinate synthase, EC 2.5.1.72
   Dihydroxyacetone phosphate + Iminoaspartate => 2 H2O + Phosphate + Quinolinate  (cytosol)
   Genes: CL_bin_2_GM001469

8. Nicotinate-nucleotide diphosphorylase (carboxylating), EC 2.4.2.19
   2 H+ + 5-Phospho-alpha-D-ribose 1-diphosphate + Quinolinate => CO2 + Nicotinate D-ribonucleotide + Diphosphate  (cytosol)
   Genes: CL_bin_2_GM001212

9. Biotin synthase (ala-L producing)
   L-Cysteine + Dethiobiotin <=> L-Alanine + Biotin + 2 H+  (cytosol)

10. Alanine transaminase
   L-Alanine + Pyridoxal 5'-phosphate => Pyridoxamine 5'-phosphate + Pyruvate  (cytosol)
   Genes: CL_bin_2_GM000530

11. Pyridoxamine 5'-phosphate oxidase, EC 1.4.3.5
   H2O + O2 + Pyridoxamine 5'-phosphate => Hydrogen peroxide + Ammonium + Pyridoxal 5'-phosphate  (cytosol)

12. D-alanine transaminase
   D-Alanine + Pyridoxal 5'-phosphate => Pyridoxamine 5'-phosphate + Pyruvate  (cytosol)
   Genes: CL_bin_2_GM000530

13. 1-deoxy-D-xylulose 5-phosphate synthase, EC 2.2.1.7
   Glyceraldehyde 3-phosphate + H+ + Pyruvate => CO2 + 1-deoxy-D-xylulose 5-phosphate  (cytosol)
   Genes: CL_bin_2_GM000467

14. 1-deoxy-D-xylulose reductoisomerase, EC 1.1.1.267
   1-deoxy-D-xylulose 5-phosphate + H+ + NADPH => 2-C-methyl-D-erythritol 4-phosphate + NADP+  (cytosol)

15. 2-C-methyl-D-erythritol 4-phosphate cytidylyltransferase, EC 2.7.7.60
   2-C-methyl-D-erythritol 4-phosphate + CTP + H+ => 4-(cytidine 5'-diphospho)-2-C-methyl-D-erythritol + Diphosphate  (cytosol)
   Genes: CL_bin_2_GM000933

16. 4-(cytidine 5'-diphospho)-2-C-methyl-D-erythritol kinase, EC 2.7.1.148
   4-(cytidine 5'-diphospho)-2-C-methyl-D-erythritol + ATP => 2-phospho-4-(cytidine 5'-diphospho)-2-C-methyl-D-erythritol + ADP + H+  (cytosol)
   Genes: CL_bin_2_GM000301

17. 2-C-methyl-D-erythritol 2,4-cyclodiphosphate synthase, EC 4.6.1.12
   2-phospho-4-(cytidine 5'-diphospho)-2-C-methyl-D-erythritol => 2-C-methyl-D-erythritol 2,4-cyclodiphosphate + CMP  (cytosol)

18. 2C-methyl-D-erythritol 2,4 cyclodiphosphate dehydratase
   2-C-methyl-D-erythritol 2,4-cyclodiphosphate + NADH => 1-hydroxy-2-methyl-2-(E)-butenyl 4-diphosphate + H2O + NAD+  (cytosol)
   Genes: CL_bin_2_GM000408

19. 1-hydroxy-2-methyl-2-(E)-butenyl 4-diphosphate reductase (dmpp), EC 1.17.1.2
   1-hydroxy-2-methyl-2-(E)-butenyl 4-diphosphate + H+ + NADH => Dimethylallyl diphosphate + H2O + NAD+  (cytosol)
   Genes: CL_bin_2_GM001718

20. Dimethylallyltranstransferase, EC 2.5.1.1
   Dimethylallyl diphosphate + Isopentenyl diphosphate => Geranyl diphosphate + Diphosphate  (cytosol)
   Genes: CL_bin_2_GM000244

21. Geranyltranstransferase, EC 2.5.1.10
   Geranyl diphosphate + Isopentenyl diphosphate => Farnesyl diphosphate + Diphosphate  (cytosol)
   Genes: CL_bin_2_GM000244 or CL_bin_2_GM000862

22. Undecaprenyl diphosphate synthase, EC 2.5.1.31
   Farnesyl diphosphate + 8 Isopentenyl diphosphate + H+ => 8 Diphosphate + Undecaprenyl diphosphate  (cytosol)
   Genes: CL_bin_2_GM000807 or CL_bin_2_GM000862

23. 1-hydroxy-2-methyl-2-(E)-butenyl 4-diphosphate reductase (ipdp), EC 1.17.1.2
   1-hydroxy-2-methyl-2-(E)-butenyl 4-diphosphate + H+ + NADH => H2O + Isopentenyl diphosphate + NAD+  (cytosol)
   Genes: CL_bin_2_GM001718

24. Thiazole phosphate synthesis
   ATP + L-Cysteine + 1-deoxy-D-xylulose 5-phosphate + L-Tyrosine => 4-Hydroxy-benzyl alcohol + 4-Methyl-5-(2-phosphoethyl)-thiazole + L-Alanine + AMP + CO2 + H2O + H+ + Diphosphate  (cytosol)
   Genes: CL_bin_2_GM000895

25. Thiamine-phosphate diphosphorylase, EC 2.5.1.3
   2-Methyl-4-amino-5-hydroxymethylpyrimidine diphosphate + 4-Methyl-5-(2-phosphoethyl)-thiazole + H+ => Diphosphate + Thiamin monophosphate  (cytosol)
   Genes: CL_bin_2_GM000635

26. Thiamine-phosphate kinase, EC 2.7.4.16
   ATP + Thiamin monophosphate => ADP + Thiamine diphosphate  (cytosol)

27. Pyridoxal 5-phosphate synthase, EC 4.3.3.6
   Glyceraldehyde 3-phosphate + L-Glutamine + D-Ribulose 5-phosphate <=> L-Glutamate + 3 H2O + H+ + Phosphate + Pyridoxal 5'-phosphate  (cytosol)
   Genes: CL_bin_2_GM001627

28. Dihydrofolate synthase, EC 6.3.2.12, 6.3.2.17
   ATP + Dihydropteroate + L-Glutamate => ADP + 7,8-Dihydrofolate + H+ + Phosphate  (cytosol)
   Genes: CL_bin_2_GM001558

29. Dihydrofolate reductase, EC 1.5.1.3
   7,8-Dihydrofolate + H+ + NADPH <=> NADP+ + 5,6,7,8-Tetrahydrofolate  (cytosol)
   Genes: CL_bin_2_GM001462

30. Glutamyl-tRNA synthetase, EC 6.1.1.17, 6.1.1.24
   ATP + L-Glutamate + TRNA (Glu) => AMP + L-Glutamyl-tRNA(Glu) + Diphosphate  (cytosol)
   Genes: CL_bin_2_GM000481

31. Glutamyl-tRNA reductase, EC 1.2.1.70
   L-Glutamyl-tRNA(Glu) + H+ + NADPH => L-Glutamate 1-semialdehyde + NADP+ + TRNA (Glu)  (cytosol)

32. Glutamate-1-semialdehyde aminotransferase, EC 5.4.3.8
   L-Glutamate 1-semialdehyde <=> 5-Amino-4-oxopentanoate  (cytosol)
   Genes: CL_bin_2_GM000715

33. Porphobilinogen synthase, EC 4.2.1.24
   2 5-Amino-4-oxopentanoate => 2 H2O + H+ + Porphobilinogen  (cytosol)
   Genes: CL_bin_2_GM000711

34. Hydroxymethylbilane synthase, EC 2.5.1.61, 4.3.1.8
   H2O + 4 Porphobilinogen => Hydroxymethylbilane + 4 Ammonium  (cytosol)
   Genes: CL_bin_2_GM000019 or CL_bin_2_GM000223

35. Uroporphyrinogen-III synthase, EC 4.2.1.75
   Hydroxymethylbilane => H2O + Uroporphyrinogen III  (cytosol)
   Genes: CL_bin_2_GM000224

36. Uroporphyrinogen methyltransferase, EC 2.1.1.107
   2 S-Adenosyl-L-methionine + Uroporphyrinogen III => 2 S-Adenosyl-L-homocysteine + Dihydrosirohydrochlorin + H+  (cytosol)
   Genes: CL_bin_2_GM000224

37. Sirohydrochlorin dehydrogenase (NAD), EC 1.3.1.76
   Dihydrosirohydrochlorin + NAD+ => H+ + NADH + Sirohydrochlorin  (cytosol)
   Genes: CL_bin_2_GM000216

38. Sirohydrochlorin ferrochelatase, EC 4.99.1.4
   Fe2+ + Sirohydrochlorin => 3 H+ + Siroheme  (cytosol)
   Genes: CL_bin_2_GM000216

39. O-Phospho-4-hydroxy-L-threonine:2-oxoglutarate aminotransferase, EC 2.6.1.52
   L-Glutamate + 2-Oxo-3-hydroxy-4-phosphobutanoate <=> 2-Oxoglutarate + O-Phospho-4-hydroxy-L-threonine  (cytosol)

40. 4-Hydroxy-L-threonine synthase, EC 4.2.3.1
   H2O + O-Phospho-4-hydroxy-L-threonine => 4-Hydroxy-L-threonine + Phosphate  (cytosol)
   Genes: CL_bin_2_GM001493

41. 4-Hydroxy-L-threonine kinase, EC 2.7.1
   4-Hydroxy-L-threonine + ATP => ADP + H+ + O-Phospho-4-hydroxy-L-threonine  (cytosol)

42. Biotin synthase, EC 2.8.1.6
   Dethiobiotin + 2 Sulfur <=> Biotin + Hydrogen sulfide  (cytosol)
   Genes: CL_bin_2_GM000894

43. 3,4-Dihydroxy-2-butanone-4-phosphate synthase, EC 4.1.99.12
   D-Ribulose 5-phosphate => 3,4-dihydroxy-2-butanone 4-phosphate + Formate  (cytosol)
   Genes: CL_bin_2_GM000920

44. Riboflavin synthase, EC 2.5.1.78, 2.5.1.9
   4-(1-D-Ribitylamino)-5-aminouracil + 3,4-dihydroxy-2-butanone 4-phosphate => 6,7-Dimethyl-8-(1-D-ribityl)lumazine + 2 H2O + Phosphate  (cytosol)
   Genes: CL_bin_2_GM000919

45. Riboflavin synthase, EC 2.5.1.9
   2 6,7-Dimethyl-8-(1-D-ribityl)lumazine => 4-(1-D-Ribitylamino)-5-aminouracil + Riboflavin C17H20N4O6  (cytosol)
   Genes: CL_bin_2_GM000919

46. Riboflavin kinase, EC 2.7.1.26
   ATP + Riboflavin C17H20N4O6 => ADP + FMN C17H19N4O9P + H+  (cytosol)
   Genes: CL_bin_2_GM000681

47. FMN adenylyltransferase, EC 2.7.7.2
   ATP + FMN C17H19N4O9P + H+ => FAD + Diphosphate  (cytosol)
   Genes: CL_bin_2_GM000681

48. Dihydropteroate synthase, EC 2.5.1.15
   4-Aminobenzoate + 6-hydroxymethyl-dihydropterin pyrophosphate => Dihydropteroate + Diphosphate  (cytosol)
   Genes: CL_bin_2_GM001462

49. Erythrose 4-phosphate dehydrogenase, EC 1.2.1.72
   D-Erythrose 4-phosphate + H2O + NAD+ <=> 4-Phospho-D-erythronate + 2 H+ + NADH  (cytosol)
   Genes: CL_bin_2_GM001043

50. Erythronate 4-phosphate (4per) dehydrogenase, EC 1.1.1.290
   4-Phospho-D-erythronate + NAD+ <=> H+ + NADH + 2-Oxo-3-hydroxy-4-phosphobutanoate  (cytosol)

51. GDP diphosphokinase, EC 2.7.6.5
   ATP + GDP => AMP + H+ + Guanosine 3',5'-bis(diphosphate)  (cytosol)
   Genes: CL_bin_2_GM000328

52. Guanosine-3',5'-bis(diphosphate) 3'-diphosphatase, EC 3.1.7.2
   H2O + Guanosine 3',5'-bis(diphosphate) => GDP + Diphosphate  (cytosol)
   Genes: CL_bin_2_GM000328

53. GTP cyclohydrolase I, EC 3.5.4.16
   GTP + H2O => 2-Amino-4-hydroxy-6-(erythro-1,2,3-trihydroxypropyl)dihydropteridine triphosphate + Formate + H+  (cytosol)
   Genes: CL_bin_2_GM000669

54. Dihydroneopterin triphosphate pyrophosphatase, EC 3.6.1.67
   2-Amino-4-hydroxy-6-(erythro-1,2,3-trihydroxypropyl)dihydropteridine triphosphate + H2O => Dihydroneopterin monophosphate + H+ + Diphosphate  (cytosol)
   Genes: CL_bin_2_GM000624

55. Dihydroneopterin monophosphate dephosphorylase, EC 3.6.1.-
   Dihydroneopterin monophosphate + H2O => Dihydroneopterin + Phosphate  (cytosol)
   Genes: CL_bin_2_GM000624

56. Dihydroneopterin aldolase reversible, EC 4.1.2.25
   Dihydroneopterin <=> 6-hydroxymethyl dihydropterin + Glycolaldehyde  (cytosol)
   Genes: CL_bin_2_GM001463 or CL_bin_2_GM001525

57. GTP cyclohydrolase II (25drapp), EC 3.5.4.25
   GTP + 3 H2O => 2,5-Diamino-6-(ribosylamino)-4-(3H)-pyrimidinone 5'-phosphate + Formate + 2 H+ + Diphosphate  (cytosol)
   Genes: CL_bin_2_GM000920

58. Diaminohydroxyphosphoribosylaminopryrimidine deaminase (25drapp), EC 3.5.4.26
   2,5-Diamino-6-(ribosylamino)-4-(3H)-pyrimidinone 5'-phosphate + H2O + H+ => 5-Amino-6-(5'-phosphoribosylamino)uracil + Ammonium  (cytosol)
   Genes: CL_bin_2_GM000402

59. 5-amino-6-(5-phosphoribosylamino)uracil reductase, EC 1.1.1.193
   5-Amino-6-(5'-phosphoribosylamino)uracil + H+ + NADPH => 5-Amino-6-(5'-phosphoribitylamino)uracil + NADP+  (cytosol)
   Genes: CL_bin_2_GM000402

60. Pyrimidine phosphatase, EC 3.1.3.-, 3.1.3.104
   5-Amino-6-(5'-phosphoribitylamino)uracil + H2O => 4-(1-D-Ribitylamino)-5-aminouracil + Phosphate  (cytosol)
   Genes: CL_bin_2_GM000919

61. GTP diphosphokinase, EC 2.7.6.5
   ATP + GTP => AMP + Guanosine 3'-diphosphate 5'-triphosphate + H+  (cytosol)
   Genes: CL_bin_2_GM000328

62. Guanosine-5'-triphosphate,3'-diphosphate diphosphatase, EC 3.6.1.11, 3.6.1.40
   Guanosine 3'-diphosphate 5'-triphosphate + H2O => H+ + Phosphate + Guanosine 3',5'-bis(diphosphate)  (cytosol)

63. Hydroxyethylthiazole kinase, EC 2.7.1.50
   4-Methyl-5-(2-hydroxyethyl)-thiazole + ATP => 4-Methyl-5-(2-phosphoethyl)-thiazole + ADP + H+  (cytosol)
   Genes: CL_bin_2_GM000895

64. Hydroxymethylpyrimidine kinase (ATP), EC 2.7.1.49
   4-Amino-5-hydroxymethyl-2-methylpyrimidine + ATP => 4-Amino-2-methyl-5-phosphomethylpyrimidine + ADP + H+  (cytosol)

65. Phosphomethylpyrimidine kinase, EC 2.7.4.7
   4-Amino-2-methyl-5-phosphomethylpyrimidine + ATP => 2-Methyl-4-amino-5-hydroxymethylpyrimidine diphosphate + ADP  (cytosol)

66. L threonine kinase, EC 2.7.1.177
   ATP + L-Threonine => ADP + H+ + L-Threonine O-3-phosphate  (cytosol)
   Genes: CL_bin_2_GM001221

67. 3-methyl-2-oxobutanoate hydroxymethyltransferase, EC 2.1.2.11
   3-Methyl-2-oxobutanoate + H2O + 5,10-Methylenetetrahydrofolate => 2-Dehydropantoate + 5,6,7,8-Tetrahydrofolate  (cytosol)
   Genes: CL_bin_2_GM001466

68. 2-dehydropantoate 2-reductase, EC 1.1.1.169
   2-Dehydropantoate + H+ + NADPH => NADP+ + (R)-Pantoate  (cytosol)

69. NAD diphosphatase, EC 3.6.1.22, 3.6.1.9
   H2O + NAD+ => AMP + 2 H+ + NMN  (cytosol)
   Genes: CL_bin_2_GM000306

70. Nicotinamide-nucleotide adenylyltransferase, EC 2.7.7.1, 2.7.7.18
   ATP + H+ + NMN => NAD+ + Diphosphate  (cytosol)
   Genes: CL_bin_2_GM000786

71. NAD synthase (nh3), EC 6.3.1.5, 6.3.5.1
   ATP + Deamino-NAD+ + Ammonium => AMP + H+ + NAD+ + Diphosphate  (cytosol)

72. Naphthoate synthase, EC 4.1.3.36
   O-Succinylbenzoyl-CoA => CoA + 1,4-Dihydroxy-2-naphthoate  (cytosol)
   Genes: CL_bin_2_GM000455

73. 1,4-dihydroxy-2-naphthoate octaprenyltransferase, EC 2.5.1.74
   1,4-Dihydroxy-2-naphthoate + H+ + All-trans-Octaprenyl diphosphate => 2-Demethylmenaquinol 8 + CO2 + Diphosphate  (cytosol)
   Genes: CL_bin_2_GM000655 or CL_bin_2_GM001769

74. PDBL_3
   Dihydroxyacetone phosphate + L-Glutamine + D-Ribulose 5-phosphate => L-Glutamate + 3 H2O + H+ + Phosphate + Pyridoxal 5'-phosphate  (cytosol)
   Genes: CL_bin_2_GM001627

75. PDBL_4
   Dihydroxyacetone phosphate + L-Glutamine + Alpha-D-Ribose 5-phosphate => L-Glutamate + 3 H2O + H+ + Phosphate + Pyridoxal 5'-phosphate  (cytosol)
   Genes: CL_bin_2_GM001627

76. Phosphopantothenoylcysteine decarboxylase, EC 4.1.1.36
   N-((R)-4-Phosphopantothenoyl)-L-cysteine + H+ => CO2 + Pantetheine 4'-phosphate  (cytosol)

77. Pantetheine-phosphate adenylyltransferase, EC 2.7.7.3
   ATP + H+ + Pantetheine 4'-phosphate => Dephospho-CoA + Diphosphate  (cytosol)
   Genes: CL_bin_2_GM001673

78. Dephospho-CoA kinase, EC 2.7.1.24
   ATP + Dephospho-CoA => ADP + CoA + H+  (cytosol)
   Genes: CL_bin_2_GM001272

Genes: CL_bin_2_GM001493, CL_bin_2_GM001103, CL_bin_2_GM000530, CL_bin_2_GM001515, CL_bin_2_GM000402, CL_bin_2_GM001468, CL_bin_2_GM000894, CL_bin_2_GM000301, CL_bin_2_GM000920, CL_bin_2_GM001462, CL_bin_2_GM001558, CL_bin_2_GM000655, CL_bin_2_GM001769, CL_bin_2_GM001463, CL_bin_2_GM001525, CL_bin_2_GM000244, CL_bin_2_GM001718, CL_bin_2_GM000624, CL_bin_2_GM001272, CL_bin_2_GM000467, CL_bin_2_GM001043, CL_bin_2_GM000681, CL_bin_2_GM000715, CL_bin_2_GM000328, CL_bin_2_GM000481, CL_bin_2_GM000862, CL_bin_2_GM000669, CL_bin_2_GM000895, CL_bin_2_GM000019, CL_bin_2_GM000223, CL_bin_2_GM001221, CL_bin_2_GM000408, CL_bin_2_GM000933, CL_bin_2_GM001466, CL_bin_2_GM000306, CL_bin_2_GM000786, CL_bin_2_GM001212, CL_bin_2_GM000455, CL_bin_2_GM001467, CL_bin_2_GM001627, CL_bin_2_GM000919, CL_bin_2_GM001208, CL_bin_2_GM000711, CL_bin_2_GM001673, CL_bin_2_GM001469, CL_bin_2_GM000216, CL_bin_2_GM000635, CL_bin_2_GM000807, CL_bin_2_GM000224

Subsystem: Cofactor and Prosthetic Group Biosynthesis